One subsystem of AGORA2 Streptococcus agalactiae GB00888, a genome-scale metabolic model of Streptococcus agalactiae GB00888, version 2.01: 7 reactions and 14 genes.

- Farnesyl diphosphate <-> alpha-Farnesene + Diphosphate in the cytosol. (2E,6E)-farnesyl-diphosphate diphosphate-lyase(alpha-farnesene-forming), encoded by WP_001269901.1 or SAG0346_RS119920.
- 2 H+ + Hydroxymethylglutaryl-CoA + 2 NADH -> CoA + (R)-mevalonate + 2 NAD+ in the cytosol. Hydroxymethylglutaryl CoA reductase (ir) (EC 1.1.1.88), encoded by SAG0346_RS120225.
- ATP + (R)-mevalonate -> (R)-5-phosphonatomevalonate(3-) + ADP + H+ in the cytosol. Mevalonate Kinase (ATP) Cytosol, encoded by (SAG0346_RS120180 or WP_000659719.1) or (WP_000164273.1 or SAG0346_RS113885).
- (R)-5-phosphonatomevalonate(3-) + ATP -> (R)-5-Diphosphomevalonate + ADP in the cytosol. Phosphomevalonate Kinase, Cytosol, encoded by WP_000241520.1 or SAG0346_RS120190.
- (R)-5-Diphosphomevalonate + ATP -> ADP + CO2 + Isopentenyl diphosphate + phosphate in the cytosol. Diphosphomevalonate Decarboxylase, Cytosol, encoded by WP_000348826.1 or SAG0346_RS120185.
- Isopentenyl diphosphate <-> Dimethylallyl diphosphate in the cytosol. Isopentenyl-Diphosphate D-Isomerase (EC 5.3.3.2), encoded by SAG0346_RS120195.
- CoA + H+ + Hydroxymethylglutaryl-CoA <-> Acetoacetyl-CoA + Acetyl-CoA + H2O in the cytosol. Hydroxymethylglutaryl CoA synthase (EC 2.3.3.10), encoded by SAG0346_RS120230 or WP_001244949.1.

Genes: WP_000348826.1, SAG0346_RS120185, WP_001269901.1, SAG0346_RS119920, SAG0346_RS120225, SAG0346_RS120230, WP_001244949.1, SAG0346_RS120195, SAG0346_RS120180, WP_000659719.1, WP_000164273.1, SAG0346_RS113885, WP_000241520.1, SAG0346_RS120190

Subsystem: Squalene and cholesterol synthesis